Cardiolipin Biosynthesis CL(11:0/11:0/11:0/a-21:0) (SMP0182437)

Organism: Homo sapiens
Category: Metabolite Pathway / Metabolic

Reactions among these elements
1. Dihydroxyacetone phosphate + NADH => Glycerol 3-phosphate + NAD; catalyst: Glycerol-3-phosphate dehydrogenase [NAD(+)], cytoplasmic (GPD1)

Proteins
Glycerol-3-phosphate dehydrogenase [NAD(+)], cytoplasmic (GPD1, P21695); 1-Acyl-sn-glycerol-3-phosphate acyltransferase epsilon (AGPAT5, Q9NUQ2); Phosphatidate cytidylyltransferase 2 (CDS2, O95674); CDP-diacylglycerol--glycerol-3-phosphate 3-phosphatidyltransferase, mitochondrial (PGS1, Q32NB8); Phosphatidylglycerophosphatase and protein-tyrosine phosphatase 1 (PTPMT1, Q8WUK0); Cardiolipin synthase (CRLS1, Q9UJA2); Glycerol-3-phosphate acyltransferase

Genes in the diagram
GPAM

Metabolites
Coenzyme A; Cytidine monophosphate; Cytidine triphosphate; Dihydroxyacetone phosphate; Glycerol 3-phosphate; Hydrogen Ion; NAD; NADH; PG(16:0/16:0); Phosphate; Pyrophosphate; Undecanoyl-CoA; Water

Description
Cardiolipin (CL) is an important component of the inner mitochondrial membrane where it constitutes about 20% of the total lipid composition. It is essential for the optimal function of numerous enzymes that are involved in mitochondrial energy metabolism (Wikipedia). Cardiolipin biosynthesis occurs mainly in the mitochondria, but there also exists an alternative synthesis route for CDP-diacylglycerol that takes place in the endoplasmic reticulum. This second route may supplement this pathway. All membrane-localized enzymes are coloured dark green in the image. First, dihydroxyacetone phosphate (or glycerone phosphate) from glycolysis is used by the cytosolic enzyme glycerol-3-phosphate dehydrogenase [NAD(+)] to synthesize sn-glycerol 3-phosphate. Second, the mitochondrial outer membrane enzyme glycerol-3-phosphate acyltransferase esterifies an acyl-group to the sn-1 position of sn-glycerol 3-phosphate to form 1-acyl-sn-glycerol 3-phosphate (lysophosphatidic acid or LPA). Third, the enzyme 1-acyl-sn-glycerol-3-phosphate acyltransferase converts LPA into phosphatidic acid (PA or 1,2-diacyl-sn-glycerol 3-phosphate) by esterifying an acyl-group to the sn-2 position of the glycerol backbone. PA is then transferred to the inner mitochondrial membrane to continue cardiolipin synthesis. Fourth, magnesium-dependent phosphatidate cytidylyltransferase catalyzes the conversion of PA into CDP-diacylglycerol. Fifth, CDP-diacylglycerol--glycerol-3-phosphate 3-phosphatidyltransferase synthesizes phosphatidylglycerophosphate (PGP). Sixth, phosphatidylglycerophosphatase and protein-tyrosine phosphatase dephosphorylates PGP to form phosphatidylglycerol (PG). Last, cardiolipin synthase catalyzes the synthesis of cardiolipin by transferring a phosphatidyl group from a second CDP-diacylglycerol to PG. It requires a divalent metal cation cofactor.

References
PMID 16678169, PMID 21173190, PMID 22409430, PMID 18238778, PMID 16460752, PMID 24549054, PMID 7772607, PMID 14702039, PMID 17974005